# Carbon metabolism - Skermanella mucosa
KEGG pathway smuc01200
Organism: Skermanella mucosa (Prokaryotes > Bacteria > Alphaproteobacteria > Skermanella)
The steps and any description are KEGG's general ones. This genome's genes are matched to them by orthology.
Class: Pathway map

Carbon metabolism is the most basic aspect of life. This map presents an overall view of central carbon metabolism, where the number of carbons is shown for each compound denoted by a circle, excluding a cofactor (CoA, CoM, THF, or THMPT) that is replaced by an asterisk. The map contains carbon utilization pathways of glycolysis (map00010), pentose phosphate pathway (map00030), and citrate cycle (map00020), and six known carbon fixation pathways (map00710 and map00720) as well as some pathways of methane metabolism (map00680). The six carbon fixation pathways are: (1) reductive pentose phosphate cycle (Calvin cycle) in plants and cyanobacteria that perform oxygenic photosynthesis, (2) reductive citrate cycle in photosynthetic green sulfur bacteria and some chemolithoautotrophs, (3) 3-hydroxypropionate bi-cycle in photosynthetic green nonsulfur bacteria, two variants of 4-hydroxybutyrate pathways in Crenarchaeota called (4) hydroxypropionate-hydroxybutyrate cycle and (5) dicarboxylate-hydroxybutyrate cycle, and (6) reductive acetyl-CoA pathway in methanogenic bacteria.

## Reductive pentose phosphate cycle (Calvin cycle) (module M00165, complete in this genome)
1. CO2 + D-Ribulose 1,5-bisphosphate => 3-Phospho-D-glycerate. D-Ribulose 1,5-bisphosphate + CO2 + H2O <=> 2 3-Phospho-D-glycerate (R00024, EC 4.1.1.39). Catalysed by ribulose-bisphosphate carboxylase large chain: JL100_025775; ribulose-bisphosphate carboxylase small chain: JL100_025780.
2. 3-Phospho-D-glycerate <=> 3-Phospho-D-glyceroyl phosphate. ATP + 3-Phospho-D-glycerate <=> ADP + 3-Phospho-D-glyceroyl phosphate (R01512, EC 2.7.2.3). Catalysed by phosphoglycerate kinase: JL100_023640.
3. 3-Phospho-D-glyceroyl phosphate <=> D-Glyceraldehyde 3-phosphate. D-Glyceraldehyde 3-phosphate + Orthophosphate + NAD+ <=> 3-Phospho-D-glyceroyl phosphate + NADH + H+ (R01061, EC 1.2.1.12). Catalysed by glyceraldehyde 3-phosphate dehydrogenase (phosphorylating): gap (JL100_010715).
4. D-Glyceraldehyde 3-phosphate <=> Glycerone phosphate (R01015, EC 5.3.1.1). Catalysed by triosephosphate isomerase (TIM): tpiA (JL100_012300).
5. D-Glyceraldehyde 3-phosphate + Glycerone phosphate <=> D-Fructose 1,6-bisphosphate. D-Fructose 1,6-bisphosphate <=> Glycerone phosphate + D-Glyceraldehyde 3-phosphate (R01068, EC 4.1.2.13). Catalysed by fructose-bisphosphate aldolase, class II: fba (JL100_025810); fructose-bisphosphate aldolase, class I: JL100_020840.
6. D-Fructose 1,6-bisphosphate => D-Fructose 6-phosphate. D-Fructose 1,6-bisphosphate + H2O <=> D-Fructose 6-phosphate + Orthophosphate (R00762, EC 3.1.3.11). Catalysed by fructose-1,6-bisphosphatase I: JL100_025795; fructose-1,6-bisphosphatase II / sedoheptulose-1,7-bisphosphatase: glpX (JL100_010040).
7. D-Fructose 6-phosphate + D-Glyceraldehyde 3-phosphate <=> D-Erythrose 4-phosphate + D-Xylulose 5-phosphate (R01067, EC 2.2.1.1). Catalysed by transketolase: tkt (JL100_010720), tkt (JL100_025805), tkt (JL100_031520), JL100_031550, JL100_031555.
8. D-Erythrose 4-phosphate + Glycerone phosphate => Sedoheptulose 1,7-bisphosphate. Sedoheptulose 1,7-bisphosphate <=> Glycerone phosphate + D-Erythrose 4-phosphate (R01829, EC 4.1.2.13). Catalysed by fructose-bisphosphate aldolase, class II: fba; fructose-bisphosphate aldolase, class I: JL100_020840.
9. From the product of step 7: D-Erythrose 4-phosphate + D-Fructose 6-phosphate <=> Sedoheptulose 7-phosphate + D-Glyceraldehyde 3-phosphate. Sedoheptulose 7-phosphate + D-Glyceraldehyde 3-phosphate <=> D-Erythrose 4-phosphate + D-Fructose 6-phosphate (R08575, EC 2.2.1.2). Catalysed by transaldolase: fsa (JL100_025355).
10. From the product of step 8: Sedoheptulose 1,7-bisphosphate => Sedoheptulose 7-phosphate. Sedoheptulose 1,7-bisphosphate + H2O <=> Sedoheptulose 7-phosphate + Orthophosphate (R01845, EC 3.1.3.11, 3.1.3.37). Catalysed by fructose-1,6-bisphosphatase II / sedoheptulose-1,7-bisphosphatase: glpX.
11. Sedoheptulose 7-phosphate + D-Glyceraldehyde 3-phosphate <=> D-Ribose 5-phosphate + D-Xylulose 5-phosphate (R01641, EC 2.2.1.1). Catalysed by transketolase: tkt, JL100_031550, JL100_031555.
12. D-Ribose 5-phosphate <=> D-Ribulose 5-phosphate (R01056, EC 5.3.1.6). Catalysed by ribose 5-phosphate isomerase B: rpiB (JL100_025650), rpiB (JL100_031765).
13. From the product of step 11: D-Xylulose 5-phosphate <=> D-Ribulose 5-phosphate. D-Ribulose 5-phosphate <=> D-Xylulose 5-phosphate (R01529, EC 5.1.3.1). Catalysed by ribulose-phosphate 3-epimerase: rpe (JL100_025785), rpe (JL100_029405).
14. D-Ribulose 5-phosphate => D-Ribulose 1,5-bisphosphate. ATP + D-Ribulose 5-phosphate <=> ADP + D-Ribulose 1,5-bisphosphate (R01523, EC 2.7.1.19). Catalysed by phosphoribulokinase: JL100_025800.

## Glycolysis (Embden-Meyerhof pathway), glucose => pyruvate (module M00001, complete in this genome)
1. alpha-D-Glucose => alpha-D-Glucose 6-phosphate. ATP + alpha-D-Glucose <=> ADP + alpha-D-Glucose 6-phosphate (R01786, EC 2.7.1.2). Catalysed by glucokinase: JL100_022685.
2. alpha-D-Glucose 6-phosphate <=> D-Fructose 6-phosphate (R13199, EC 5.3.1.9). Catalysed by glucose-6-phosphate isomerase: pgi (JL100_005765).
3. D-Fructose 6-phosphate => D-Fructose 1,6-bisphosphate. ATP + D-Fructose 6-phosphate <=> ADP + D-Fructose 1,6-bisphosphate (R00756, EC 2.7.1.11). Catalysed by 6-phosphofructokinase 2: JL100_022210; ATP-dependent phosphofructokinase / diphosphate-dependent phosphofructokinase: JL100_020570.
4. D-Fructose 1,6-bisphosphate <=> Glycerone phosphate + D-Glyceraldehyde 3-phosphate. Reaction R01068 (fba, JL100_020840), as in step 5 of module M00165.
5. Glycerone phosphate <=> D-Glyceraldehyde 3-phosphate. Reaction R01015 (tpiA), as in step 4 of module M00165.
6. D-Glyceraldehyde 3-phosphate <=> 3-Phospho-D-glyceroyl phosphate. Reaction R01061 (gap), as in step 3 of module M00165.
7. 3-Phospho-D-glyceroyl phosphate <=> 3-Phospho-D-glycerate. Reaction R01512 (JL100_023640), as in step 2 of module M00165.
8. 3-Phospho-D-glycerate <=> 2-Phospho-D-glycerate. 2-Phospho-D-glycerate <=> 3-Phospho-D-glycerate (R01518, EC 5.4.2.11, 5.4.2.12). Catalysed by 2,3-bisphosphoglycerate-dependent phosphoglycerate mutase: JL100_028850; 2,3-bisphosphoglycerate-independent phosphoglycerate mutase: gpmI (JL100_023125); 2,3-bisphosphoglycerate-dependent phosphoglycerate mutase: JL100_028600.
9. 2-Phospho-D-glycerate <=> Phosphoenolpyruvate. 2-Phospho-D-glycerate <=> Phosphoenolpyruvate + H2O (R00658, EC 4.2.1.11). Catalysed by enolase 1/2/3: eno (JL100_012285), eno (JL100_018550).
10. Phosphoenolpyruvate => Pyruvate. ATP + Pyruvate <=> ADP + Phosphoenolpyruvate (R00200, EC 2.7.1.40). Catalysed by pyruvate kinase: pyk (JL100_023350), JL100_033430, pyk (JL100_033470).

## Citrate cycle (TCA cycle, Krebs cycle) (module M00009, complete in this genome)
1. Acetyl-CoA + Oxaloacetate <=> Citrate. Citrate + CoA <=> Acetyl-CoA + H2O + Oxaloacetate (R00351, EC 2.3.3.1). Catalysed by citrate synthase: gltA (JL100_014440).
2. Citrate => Isocitrate. Citrate <=> cis-Aconitate + H2O (R01325, EC 4.2.1.3). Catalysed by aconitate hydratase: acnA (JL100_002900); aconitate hydratase 2 / 2-methylisocitrate dehydratase: acnB (JL100_002895). Then: Isocitrate <=> cis-Aconitate + H2O (R01900, EC 4.2.1.3). Catalysed by aconitate hydratase: acnA; aconitate hydratase 2 / 2-methylisocitrate dehydratase: acnB. Alternatively: Citrate <=> Isocitrate (R01324, EC 4.2.1.3). Catalysed by aconitate hydratase: acnA; aconitate hydratase 2 / 2-methylisocitrate dehydratase: acnB.
3. Isocitrate => 2-Oxoglutarate. Isocitrate + NADP+ <=> Oxalosuccinate + NADPH + H+ (R01899, EC 1.1.1.42). Catalysed by isocitrate dehydrogenase: JL100_024305. Then: Oxalosuccinate <=> 2-Oxoglutarate + CO2 (R00268, EC 1.1.1.42). Catalysed by isocitrate dehydrogenase: JL100_024305. Alternatively: Isocitrate + NADP+ <=> 2-Oxoglutarate + CO2 + NADPH + H+ (R00267, EC 1.1.1.42). Catalysed by isocitrate dehydrogenase: JL100_024305.
4. 2-Oxoglutarate + Enzyme N6-(lipoyl)lysine => [Dihydrolipoyllysine-residue succinyltransferase] S-succinyldihydrolipoyllysine. 2-Oxoglutarate + Thiamin diphosphate <=> 3-Carboxy-1-hydroxypropyl-ThPP + CO2 (R00621, EC 1.2.4.2). Catalysed by 2-oxoglutarate dehydrogenase E1 component: JL100_025405. Then: 3-Carboxy-1-hydroxypropyl-ThPP + Enzyme N6-(lipoyl)lysine <=> [Dihydrolipoyllysine-residue succinyltransferase] S-succinyldihydrolipoyllysine + Thiamin diphosphate (R03316, EC 1.2.4.2). Catalysed by 2-oxoglutarate dehydrogenase E1 component: JL100_025405. Alternatively: 2-Oxoglutarate + Enzyme N6-(lipoyl)lysine <=> [Dihydrolipoyllysine-residue succinyltransferase] S-succinyldihydrolipoyllysine + CO2 (R01700, EC 1.2.4.2). Catalysed by 2-oxoglutarate dehydrogenase E1 component: JL100_025405.
5. [Dihydrolipoyllysine-residue succinyltransferase] S-succinyldihydrolipoyllysine => Succinyl-CoA + Enzyme N6-(dihydrolipoyl)lysine. Succinyl-CoA + Enzyme N6-(dihydrolipoyl)lysine <=> CoA + [Dihydrolipoyllysine-residue succinyltransferase] S-succinyldihydrolipoyllysine (R02570, EC 2.3.1.61). Catalysed by 2-oxoglutarate dehydrogenase E2 component (dihydrolipoamide succinyltransferase): odhB (JL100_025400).
6. Enzyme N6-(dihydrolipoyl)lysine => Enzyme N6-(lipoyl)lysine. Enzyme N6-(dihydrolipoyl)lysine + NAD+ <=> Enzyme N6-(lipoyl)lysine + NADH + H+ (R07618, EC 1.8.1.4). Catalysed by dihydrolipoyl dehydrogenase: lpdA (JL100_012260), lpdA (JL100_025375), lpdA (JL100_032180).
7. Succinyl-CoA <=> Succinate. ATP + Succinate + CoA <=> ADP + Orthophosphate + Succinyl-CoA (R00405, EC 6.2.1.5). Catalysed by succinyl-CoA synthetase alpha subunit: sucD (JL100_025410), sucD (JL100_034930); succinyl-CoA synthetase beta subunit: sucC (JL100_025415), sucC (JL100_034925).
8. Succinate <=> Fumarate. Quinone + Succinate <=> Hydroquinone + Fumarate (R02164, EC 1.3.5.1). Catalysed by succinate dehydrogenase flavoprotein subunit: sdhA (JL100_011205); succinate dehydrogenase iron-sulfur subunit: JL100_011200; succinate dehydrogenase cytochrome b subunit: sdhC (JL100_011215); succinate dehydrogenase membrane anchor subunit: sdhD (JL100_011210).
9. Fumarate <=> (S)-Malate. (S)-Malate <=> Fumarate + H2O (R01082, EC 4.2.1.2). Catalysed by fumarate hydratase, class I: JL100_035235; fumarate hydratase, class II: fumC (JL100_020630).
10. (S)-Malate <=> Oxaloacetate. (S)-Malate + NAD+ <=> Oxaloacetate + NADH + H+ (R00342, EC 1.1.1.37). Catalysed by malate dehydrogenase: mdh (JL100_025420).

## Glyoxylate cycle (module M00012, complete in this genome)
1. Acetyl-CoA + Oxaloacetate <=> Citrate. Reaction R00351 (gltA), as in step 1 of module M00009.
2. Citrate => cis-Aconitate. Reaction R01325 (acnA, acnB), as in step 2 of module M00009.
3. cis-Aconitate => Isocitrate. Reaction R01900 (acnA, acnB), as in step 2 of module M00009.
4. Isocitrate => Glyoxylate. Isocitrate <=> Succinate + Glyoxylate (R00479, EC 4.1.3.1). Catalysed by isocitrate/methylisocitrate lyase: aceA (JL100_001800).
5. Acetyl-CoA + Glyoxylate => (S)-Malate. (S)-Malate + CoA <=> Acetyl-CoA + H2O + Glyoxylate (R00472, EC 2.3.3.9). Catalysed by malate synthase: JL100_004625. Alternatively: L-Malyl-CoA <=> Acetyl-CoA + Glyoxylate (R00473, EC 4.1.3.24). Catalysed by malyl-CoA/(S)-citramalyl-CoA lyase: JL100_003365. Then: L-Malyl-CoA + H2O <=> (S)-Malate + CoA (R10612). No gene is listed for this reaction.
6. (S)-Malate <=> Oxaloacetate. Reaction R00342 (mdh), as in step 10 of module M00009.

## Entner-Doudoroff pathway, glucose-6P => glyceraldehyde-3P + pyruvate (module M00008, complete in this genome)
1. beta-D-Glucose 6-phosphate => D-Glucono-1,5-lactone 6-phosphate. beta-D-Glucose 6-phosphate + NADP+ <=> D-Glucono-1,5-lactone 6-phosphate + NADPH + H+ (R02736, EC 1.1.1.363, 1.1.1.49). Catalysed by glucose-6-phosphate 1-dehydrogenase: zwf (JL100_010925).
2. D-Glucono-1,5-lactone 6-phosphate => 6-Phospho-D-gluconate. D-Glucono-1,5-lactone 6-phosphate + H2O <=> 6-Phospho-D-gluconate (R02035, EC 3.1.1.31). Catalysed by 6-phosphogluconolactonase: JL100_035320.
3. 6-Phospho-D-gluconate => 2-Dehydro-3-deoxy-6-phospho-D-gluconate. 6-Phospho-D-gluconate <=> 2-Dehydro-3-deoxy-6-phospho-D-gluconate + H2O (R02036, EC 4.2.1.12). Catalysed by phosphogluconate dehydratase: edd (JL100_010920).
4. 2-Dehydro-3-deoxy-6-phospho-D-gluconate <=> D-Glyceraldehyde 3-phosphate + Pyruvate (R05605, EC 4.1.2.14). Catalysed by 2-dehydro-3-deoxyphosphogluconate aldolase / (4S)-4-hydroxy-2-oxoglutarate aldolase: eda (JL100_010915).

## Glycine cleavage system (module M00621, complete in this genome)
1. Glycine + Lipoylprotein <=> [Protein]-S8-aminomethyldihydrolipoyllysine + CO2 (R03425, EC 1.4.4.2). Catalysed by glycine cleavage system P protein (glycine dehydrogenase) subunit 1: gcvPA (JL100_025080); glycine cleavage system P protein (glycine dehydrogenase) subunit 2: gcvPB (JL100_025075).
2. [Protein]-S8-aminomethyldihydrolipoyllysine + Tetrahydrofolate <=> Dihydrolipoylprotein + 5,10-Methylenetetrahydrofolate + Ammonia (R04125, EC 2.1.2.10). Catalysed by glycine cleavage system T protein (aminomethyltransferase): gcvT (JL100_025090).
3. Dihydrolipoylprotein => Lipoylprotein. Dihydrolipoylprotein + NAD+ <=> Lipoylprotein + NADH + H+ (R03815, EC 1.8.1.4). Catalysed by dihydrolipoyl dehydrogenase: lpdA.
4. From the substrate of step 2: Glycine + Tetrahydrofolate => Ammonia + 5,10-Methylenetetrahydrofolate. Glycine + Tetrahydrofolate + NAD+ <=> 5,10-Methylenetetrahydrofolate + Ammonia + CO2 + NADH + H+ (R01221, EC 1.4.1.27). Catalysed by glycine cleavage system P protein (glycine dehydrogenase) subunit 1: gcvPA; glycine cleavage system P protein (glycine dehydrogenase) subunit 2: gcvPB; dihydrolipoyl dehydrogenase: lpdA; glycine cleavage system T protein (aminomethyltransferase): gcvT; glycine cleavage system H protein: gcvH (JL100_025085).

## Serine biosynthesis, glycerate-3P => serine (module M00020, complete in this genome)
1. 3-Phospho-D-glycerate => 3-Phosphonooxypyruvate. 3-Phospho-D-glycerate + NAD+ <=> 3-Phosphonooxypyruvate + NADH + H+ (R01513, EC 1.1.1.95). Catalysed by D-3-phosphoglycerate dehydrogenase / 2-oxoglutarate reductase: JL100_005710, JL100_007785, serA (JL100_010870), serA (JL100_014870).
2. 3-Phosphonooxypyruvate => O-Phospho-L-serine. O-Phospho-L-serine + 2-Oxoglutarate <=> 3-Phosphonooxypyruvate + L-Glutamate (R04173, EC 2.6.1.52). Catalysed by phosphoserine aminotransferase: JL100_010865.
3. O-Phospho-L-serine => L-Serine. O-Phospho-L-serine + H2O <=> L-Serine + Orthophosphate (R00582, EC 3.1.3.3). Catalysed by phosphoserine phosphatase: serB (JL100_003985).

## Propanoyl-CoA metabolism, propanoyl-CoA => succinyl-CoA (module M00741, complete in this genome)
1. Propanoyl-CoA => (S)-Methylmalonyl-CoA. ATP + Propanoyl-CoA + HCO3- <=> ADP + Orthophosphate + (S)-Methylmalonyl-CoA (R01859, EC 6.4.1.3). Catalysed by propionyl-CoA carboxylase alpha subunit: JL100_011455; propionyl-CoA carboxylase beta subunit: JL100_011450.
2. (S)-Methylmalonyl-CoA => (R)-Methylmalonyl-CoA. (R)-Methylmalonyl-CoA <=> (S)-Methylmalonyl-CoA (R02765, EC 5.1.99.1). Catalysed by methylmalonyl-CoA/ethylmalonyl-CoA epimerase: mce (JL100_014575).
3. (R)-Methylmalonyl-CoA <=> Succinyl-CoA (R00833, EC 5.4.99.2). Catalysed by methylmalonyl-CoA mutase: scpA (JL100_011465); methylmalonyl-CoA mutase, N-terminal domain: JL100_004270; methylmalonyl-CoA mutase, C-terminal domain: JL100_004275.

## Pyruvate oxidation, pyruvate => acetyl-CoA (module M00307, complete in this genome)
1. Pyruvate + Thiamin diphosphate => 2-(alpha-Hydroxyethyl)thiamine diphosphate. Pyruvate + Thiamin diphosphate <=> 2-(alpha-Hydroxyethyl)thiamine diphosphate + CO2 (R00014, EC 1.2.4.1). Catalysed by pyruvate dehydrogenase E1 component subunit alpha: pdhA (JL100_012275); pyruvate dehydrogenase E1 component subunit beta: JL100_012270; pyruvate dehydrogenase E1 component: JL100_026950, aceE (JL100_032190).
2. 2-(alpha-Hydroxyethyl)thiamine diphosphate + Enzyme N6-(lipoyl)lysine <=> [Dihydrolipoyllysine-residue acetyltransferase] S-acetyldihydrolipoyllysine + Thiamin diphosphate (R03270, EC 1.2.4.1). Catalysed by pyruvate dehydrogenase E1 component subunit alpha: pdhA; pyruvate dehydrogenase E1 component subunit beta: JL100_012270; pyruvate dehydrogenase E1 component: JL100_026950, aceE.
3. [Dihydrolipoyllysine-residue acetyltransferase] S-acetyldihydrolipoyllysine => Acetyl-CoA + Enzyme N6-(dihydrolipoyl)lysine. Acetyl-CoA + Enzyme N6-(dihydrolipoyl)lysine <=> CoA + [Dihydrolipoyllysine-residue acetyltransferase] S-acetyldihydrolipoyllysine (R02569, EC 2.3.1.12). Catalysed by pyruvate dehydrogenase E2 component (dihydrolipoyllysine-residue acetyltransferase): JL100_012265, JL100_013985, aceF (JL100_032185).
- Alternative to steps 1-3: Pyruvate => Acetyl-CoA. Pyruvate + CoA + NAD+ <=> Acetyl-CoA + CO2 + NADH + H+ (R00209, EC 1.2.1.104). Catalysed by pyruvate dehydrogenase E1 component subunit alpha: pdhA; pyruvate dehydrogenase E1 component subunit beta: JL100_012270; pyruvate dehydrogenase E1 component: JL100_026950, aceE; dihydrolipoyl dehydrogenase: lpdA; pyruvate dehydrogenase E2 component (dihydrolipoyllysine-residue acetyltransferase): JL100_012265, JL100_013985, aceF. Alternatively: 2 Reduced ferredoxin + Acetyl-CoA + CO2 + 2 H+ <=> 2 Oxidized ferredoxin + Pyruvate + CoA (R01196, EC 1.2.7.1). Catalysed by pyruvate-ferredoxin/flavodoxin oxidoreductase: nifJ (JL100_028120). Alternatively: Pyruvate + CoA + Oxidized flavodoxin <=> Acetyl-CoA + CO2 + Reduced flavodoxin (R10866, EC 1.2.8.1). Catalysed by pyruvate-ferredoxin/flavodoxin oxidoreductase: nifJ.
4. Enzyme N6-(dihydrolipoyl)lysine => Enzyme N6-(lipoyl)lysine. Reaction R07618 (lpdA), as in step 6 of module M00009.

## Cysteine biosynthesis, serine => cysteine (module M00021, complete in this genome)
1. L-Serine => O-Acetyl-L-serine. L-Serine + Acetyl-CoA <=> O-Acetyl-L-serine + CoA (R00586, EC 2.3.1.30). Catalysed by serine O-acetyltransferase: cysE (JL100_017905), cysE (JL100_026430).
2. O-Acetyl-L-serine + Hydrogen sulfide => L-Cysteine. O-Acetyl-L-serine + Hydrogen sulfide <=> L-Cysteine + Acetate (R00897, EC 2.5.1.47). Catalysed by cysteine synthase: JL100_012025, cysK (JL100_029810), JL100_032530.

## CAM (Crassulacean acid metabolism), light (module M00169, complete in this genome)
1. (S)-Malate <=> Pyruvate + CO2. (S)-Malate + NADP+ <=> Pyruvate + CO2 + NADPH + H+ (R00216, EC 1.1.1.40). Catalysed by malate dehydrogenase (oxaloacetate-decarboxylating)(NADP+): JL100_005995, JL100_029755, JL100_032175.
2. Pyruvate => Phosphoenolpyruvate. ATP + Pyruvate + Orthophosphate <=> AMP + Phosphoenolpyruvate + Diphosphate (R00206, EC 2.7.9.1). Catalysed by pyruvate, orthophosphate dikinase: ppdK (JL100_002650), JL100_033475.

## Ethylmalonyl pathway (module M00373, partly present)
1. Acetyl-CoA <=> Acetoacetyl-CoA. 2 Acetyl-CoA <=> CoA + Acetoacetyl-CoA (R00238, EC 2.3.1.9). Catalysed by acetyl-CoA C-acetyltransferase: JL100_001210, JL100_011830, bktB (JL100_022735), JL100_032160, JL100_034580.
2. Acetoacetyl-CoA <=> (R)-3-Hydroxybutanoyl-CoA. (R)-3-Hydroxybutanoyl-CoA + NADP+ <=> Acetoacetyl-CoA + NADPH + H+ (R01977, EC 1.1.1.36). Catalysed by acetoacetyl-CoA reductase: phbB (JL100_011835), phbB (JL100_032155).
3. (R)-3-Hydroxybutanoyl-CoA <=> Crotonoyl-CoA. (R)-3-Hydroxybutanoyl-CoA <=> Crotonoyl-CoA + H2O (R03027, EC 4.2.1.55). Catalysed by 3-hydroxybutyryl-CoA dehydratase: JL100_020800.
4. Crotonoyl-CoA => (2S)-Ethylmalonyl-CoA. (2S)-Ethylmalonyl-CoA + NADP+ <=> Crotonoyl-CoA + CO2 + NADPH + H+ (R09291, EC 1.3.1.85). Catalysed by crotonyl-CoA carboxylase/reductase: ccrA (JL100_016570).
5. (2S)-Ethylmalonyl-CoA <=> (2R)-Ethylmalonyl-CoA (R09979, EC 5.1.99.1). Catalysed by methylmalonyl-CoA/ethylmalonyl-CoA epimerase: mce.
6. (2R)-Ethylmalonyl-CoA <=> (2S)-Methylsuccinyl-CoA (R09292, EC 5.4.99.63). Catalysed by ethylmalonyl-CoA mutase: JL100_016565.
7. (2S)-Methylsuccinyl-CoA => 2-Methylfumaryl-CoA. (2S)-Methylsuccinyl-CoA + Electron-transferring flavoprotein <=> 2-Methylfumaryl-CoA + Reduced electron-transferring flavoprotein (R09293, EC 1.3.8.12). Catalysed by (2S)-methylsuccinyl-CoA dehydrogenase: JL100_016580.
8. 2-Methylfumaryl-CoA <=> L-erythro-3-Methylmalyl-CoA. L-erythro-3-Methylmalyl-CoA <=> 2-Methylfumaryl-CoA + H2O (R05076, EC 4.2.1.148). Catalysed by 2-methylfumaryl-CoA hydratase: JL100_004090.
9. L-erythro-3-Methylmalyl-CoA <=> Propanoyl-CoA + Glyoxylate. Propanoyl-CoA + Glyoxylate <=> L-erythro-3-Methylmalyl-CoA (R00934, EC 4.1.3.24). Catalysed by malyl-CoA/(S)-citramalyl-CoA lyase: JL100_003365.
10. Glyoxylate <=> L-Malyl-CoA. Reaction R00473 (JL100_003365), as in step 5 of module M00012.
11. L-Malyl-CoA => (S)-Malate. Reaction R10612. No gene is listed for this step.
12. From the product of step 9: Propanoyl-CoA => (S)-Methylmalonyl-CoA. Reaction R01859 (JL100_011455, JL100_011450), as in step 1 of module M00741.
13. (S)-Methylmalonyl-CoA => (R)-Methylmalonyl-CoA. Reaction R02765 (mce), as in step 2 of module M00741.
14. (R)-Methylmalonyl-CoA => Succinyl-CoA. Reaction R00833 (scpA, JL100_004270, JL100_004275), as in step 3 of module M00741.

## 3-Hydroxypropionate bi-cycle (module M00376, partly present)
1. Acetyl-CoA => Malonyl-CoA. ATP + Acetyl-CoA + HCO3- <=> ADP + Orthophosphate + Malonyl-CoA (R00742, EC 6.4.1.2). Catalysed by acetyl-CoA carboxylase, biotin carboxylase subunit: accC (JL100_006795); acetyl-CoA carboxylase carboxyl transferase subunit alpha: JL100_003380; acetyl-CoA carboxylase carboxyl transferase subunit beta: accD (JL100_004920); acetyl-CoA carboxylase biotin carboxyl carrier protein: accB (JL100_006800).
2. Malonyl-CoA => 3-Oxopropanoate. Reaction R00740. No gene is listed for this step.
3. 3-Oxopropanoate => 3-Hydroxypropanoate. Reaction R09289. No gene is listed for this step.
4. 3-Hydroxypropanoate => 3-Hydroxypropionyl-CoA. Reaction R09286. No gene is listed for this step.
5. 3-Hydroxypropionyl-CoA => Propenoyl-CoA. Reaction R03045. No gene is listed for this step.
6. Propenoyl-CoA => Propanoyl-CoA. Reaction R00919. No gene is listed for this step.
7. Propanoyl-CoA => (S)-Methylmalonyl-CoA. Reaction R01859 (JL100_011455, JL100_011450), as in step 1 of module M00741.
8. (S)-Methylmalonyl-CoA => (R)-Methylmalonyl-CoA. Reaction R02765 (mce), as in step 2 of module M00741.
9. (R)-Methylmalonyl-CoA => Succinyl-CoA. Reaction R00833 (scpA, JL100_004270, JL100_004275), as in step 3 of module M00741.
10. Succinyl-CoA <=> Succinate. Reaction R00406. No gene is listed for this step.
11. Succinate <=> Fumarate. Reaction R02164 (sdhA, JL100_011200, sdhC, sdhD), as in step 8 of module M00009.
12. Fumarate <=> (S)-Malate. Reaction R01082 (JL100_035235, fumC), as in step 9 of module M00009.
13. (S)-Malate <=> L-Malyl-CoA. Reaction R00406. No gene is listed for this step.
14. L-Malyl-CoA <=> Acetyl-CoA + Glyoxylate. Reaction R00473 (JL100_003365), as in step 5 of module M00012.
15. From the product of step 6: Propanoyl-CoA <=> L-erythro-3-Methylmalyl-CoA. Reaction R00934 (JL100_003365), as in step 9 of module M00373.
16. L-erythro-3-Methylmalyl-CoA <=> 2-Methylfumaryl-CoA. Reaction R05076 (JL100_004090), as in step 8 of module M00373.
17. 2-Methylfumaryl-CoA => 3-Methylfumaryl-CoA. Reaction R09283. No gene is listed for this step.
18. 3-Methylfumaryl-CoA => (3S)-Citramalyl-CoA. 3-Methylfumaryl-CoA + H2O <=> (3S)-Citramalyl-CoA (R09282, EC 4.2.1.153). Catalysed by 3-methylfumaryl-CoA hydratase: JL100_022620.
19. (3S)-Citramalyl-CoA <=> Acetyl-CoA + Pyruvate (R00237, EC 4.1.3.25). Catalysed by malyl-CoA/(S)-citramalyl-CoA lyase: JL100_003365.

## Reductive citrate cycle (Arnon-Buchanan cycle) (module M00173, partly present)
1. Acetyl-CoA <=> Pyruvate. Reaction R01196 (nifJ), as in the alternative to steps 1-3 of module M00307. Alternatively: Reaction R10866 (nifJ), as in the alternative to steps 1-3 of module M00307.
2. Pyruvate => Phosphoenolpyruvate. ATP + Pyruvate + H2O <=> AMP + Phosphoenolpyruvate + Orthophosphate (R00199, EC 2.7.9.2). Catalysed by pyruvate, water dikinase: ppsA (JL100_013625). Alternatively: Reaction R00206 (ppdK, JL100_033475), as in step 2 of module M00169.
3. Phosphoenolpyruvate => Oxaloacetate. Orthophosphate + Oxaloacetate <=> H2O + Phosphoenolpyruvate + CO2 (R00345, EC 4.1.1.31). Catalysed by phosphoenolpyruvate carboxylase: JL100_021150, ppc (JL100_033250).
- Alternative to steps 2-3: Pyruvate => Oxaloacetate. ATP + Pyruvate + HCO3- <=> ADP + Orthophosphate + Oxaloacetate (R00344, EC 6.4.1.1). Catalysed by pyruvate carboxylase: pyc (JL100_032450).
4. Oxaloacetate <=> (S)-Malate. Reaction R00342 (mdh), as in step 10 of module M00009.
5. (S)-Malate <=> Fumarate. Reaction R01082 (JL100_035235, fumC), as in step 9 of module M00009.
6. Fumarate <=> Succinate. Reaction R02164 (sdhA, JL100_011200, sdhC, sdhD), as in step 8 of module M00009.
7. Succinate <=> Succinyl-CoA. Reaction R00405 (sucD, sucC), as in step 7 of module M00009.
8. Succinyl-CoA <=> 2-Oxoglutarate. Reaction R01197. No gene is listed for this step.
9. 2-Oxoglutarate <=> Isocitrate. Reaction R00267 (JL100_024305), as in step 3 of module M00009.
10. Isocitrate => cis-Aconitate. Reaction R01900 (acnA, acnB), as in step 2 of module M00009.
11. cis-Aconitate => Citrate. Reaction R01325 (acnA, acnB), as in step 2 of module M00009.
12. Citrate => (3S)-Citryl-CoA. Reaction R01322. No gene is listed for this step.
13. (3S)-Citryl-CoA => Oxaloacetate + Acetyl-CoA. Reaction R00354. No gene is listed for this step.

## Formaldehyde assimilation, serine pathway (module M00346, partly present)
1. Glycine => L-Serine. 5,10-Methylenetetrahydrofolate + Glycine + H2O <=> Tetrahydrofolate + L-Serine (R00945, EC 2.1.2.1). Catalysed by glycine hydroxymethyltransferase: JL100_025645, JL100_026645.
2. L-Serine => Hydroxypyruvate. L-Serine + Glyoxylate <=> Hydroxypyruvate + Glycine (R00588, EC 2.6.1.45). Catalysed by alanine-glyoxylate transaminase / serine-glyoxylate transaminase / serine-pyruvate transaminase: JL100_001905.
3. Hydroxypyruvate => D-Glycerate. D-Glycerate + NAD+ <=> Hydroxypyruvate + NADH + H+ (R01388, EC 1.1.1.29). Catalysed by glycerate dehydrogenase: JL100_031525.
4. D-Glycerate => 2-Phospho-D-glycerate. D-Glycerate + ATP <=> 2-Phospho-D-glycerate + ADP (R08572, EC 2.7.1.165). Catalysed by glycerate 2-kinase: JL100_017260.
5. 2-Phospho-D-glycerate <=> Phosphoenolpyruvate. Reaction R00658 (eno), as in step 9 of module M00001.
6. Phosphoenolpyruvate => Oxaloacetate. Reaction R00345 (JL100_021150, ppc), as in step 3 of module M00173.
7. Oxaloacetate <=> (S)-Malate. Reaction R00342 (mdh), as in step 10 of module M00009.
8. (S)-Malate => L-Malyl-CoA. Reaction R01256. No gene is listed for this step.
9. L-Malyl-CoA <=> Glyoxylate. Reaction R00473 (JL100_003365), as in step 5 of module M00012.
10. Glyoxylate => Glycine. Reaction R00588 (JL100_001905), as in step 2 of module M00346.

## Photorespiration (module M00532, partly present)
1. D-Ribulose 1,5-bisphosphate => 2-Phosphoglycolate + 3-Phospho-D-glycerate. D-Ribulose 1,5-bisphosphate + Oxygen <=> 3-Phospho-D-glycerate + 2-Phosphoglycolate (R03140, EC 4.1.1.39). Catalysed by ribulose-bisphosphate carboxylase large chain: JL100_025775; ribulose-bisphosphate carboxylase small chain: JL100_025780.
2. 2-Phosphoglycolate => Glycolate. Reaction R01334. No gene is listed for this step.
3. Glycolate + Oxygen => Glyoxylate + Hydrogen peroxide. Reaction R00475. No gene is listed for this step.
4. Hydrogen peroxide => Oxygen. 2 Hydrogen peroxide <=> Oxygen + 2 H2O (R00009, EC 1.11.1.6). Catalysed by catalase: JL100_026210.
5. From the product of step 3: Glyoxylate + L-Glutamate => 2-Oxoglutarate + Glycine. Glycine + 2-Oxoglutarate <=> Glyoxylate + L-Glutamate (R00372, EC 2.6.1.44). Catalysed by alanine-glyoxylate transaminase / serine-glyoxylate transaminase / serine-pyruvate transaminase: JL100_001905.
- Alternative to step 5: Glyoxylate => Glycine. L-Alanine + Glyoxylate <=> Pyruvate + Glycine (R00369, EC 2.6.1.44). Catalysed by alanine-glyoxylate transaminase / serine-glyoxylate transaminase / serine-pyruvate transaminase: JL100_001905.
6. Glycine => L-Serine. Reaction R00945 (JL100_025645, JL100_026645), as in step 1 of module M00346.
7. L-Serine + Glyoxylate => Hydroxypyruvate + Glycine. Reaction R00588 (JL100_001905), as in step 2 of module M00346.
8. Hydroxypyruvate => D-Glycerate. Reaction R01388 (JL100_031525), as in step 3 of module M00346.
9. D-Glycerate => 3-Phospho-D-glycerate. Reaction R01514. No gene is listed for this step.
10. From the product of step 7: Glycine => Ammonia. Reaction R01221 (gcvPA, gcvPB, lpdA, gcvT, gcvH), as in step 4 of module M00621.

## Further reactions
- (S)-3-Hydroxybutanoyl-CoA <=> Acetoacetyl-CoA. (S)-3-Hydroxybutanoyl-CoA + NAD+ <=> Acetoacetyl-CoA + NADH + H+ (R01975, EC 1.1.1.35). Catalysed by 3-hydroxyacyl-CoA dehydrogenase: JL100_003545, JL100_036265.
- beta-D-Glucose 6-phosphate => D-Glucono-1,5-lactone 6-phosphate. beta-D-Glucose 6-phosphate + NAD+ <=> D-Glucono-1,5-lactone 6-phosphate + NADH + H+ (R10907, EC 1.1.1.363). Catalysed by glucose-6-phosphate 1-dehydrogenase: zwf.
- Acetate <=> Acetyl phosphate. ATP + Acetate <=> ADP + Acetyl phosphate (R00315, EC 2.7.2.1). Catalysed by acetate kinase: JL100_009780, JL100_022240.
- Acetate => Acetyl-CoA. ATP + Acetate + CoA <=> AMP + Diphosphate + Acetyl-CoA (R00235, EC 6.2.1.1). Catalysed by acetyl-CoA synthetase: JL100_017030, JL100_029125, acs (JL100_029330).
- 10-Formyltetrahydrofolate => 5,10-Methenyltetrahydrofolate. 5,10-Methenyltetrahydrofolate + H2O <=> 10-Formyltetrahydrofolate + H+ (R01655, EC 3.5.4.9). Catalysed by methylenetetrahydrofolate dehydrogenase (NADP+) / methenyltetrahydrofolate cyclohydrolase: folD (JL100_027110).
- 5,10-Methenyltetrahydrofolate => 5,10-Methylenetetrahydrofolate. 5,10-Methylenetetrahydrofolate + NADP+ <=> 5,10-Methenyltetrahydrofolate + NADPH (R01220, EC 1.5.1.5). Catalysed by methylenetetrahydrofolate dehydrogenase (NADP+) / methenyltetrahydrofolate cyclohydrolase: folD.
- 5,10-Methylenetetrahydrofolate => 5-Methyltetrahydrofolate. 5-Methyltetrahydrofolate + NAD+ <=> 5,10-Methylenetetrahydrofolate + NADH + H+ (R07168, EC 1.5.1.54). Catalysed by methylenetetrahydrofolate reductase (NADH): metF (JL100_005345).
- Propanoyl-CoA => Propenoyl-CoA. Electron-transferring flavoprotein + Propanoyl-CoA <=> Reduced electron-transferring flavoprotein + Propenoyl-CoA (R04432, EC 1.3.8.1). Catalysed by butyryl-CoA dehydrogenase: JL100_001220.
- 3-Oxopropanoate => Acetyl-CoA. 3-Oxopropanoate + CoA + NAD+ <=> Acetyl-CoA + CO2 + NADH + H+ (R00705, EC 1.2.1.18, 1.2.1.27). Catalysed by malonate-semialdehyde dehydrogenase (acetylating) / methylmalonate-semialdehyde dehydrogenase: JL100_023995.
- 3-Oxopropanoate => Acetyl-CoA. 3-Oxopropanoate + CoA + NADP+ <=> Acetyl-CoA + CO2 + NADPH + H+ (R00706, EC 1.2.1.18). Catalysed by malonate-semialdehyde dehydrogenase (acetylating) / methylmalonate-semialdehyde dehydrogenase: JL100_023995.
- 2-Dehydro-3-deoxy-D-gluconate => 2-Dehydro-3-deoxy-6-phospho-D-gluconate. ATP + 2-Dehydro-3-deoxy-D-gluconate <=> ADP + 2-Dehydro-3-deoxy-6-phospho-D-gluconate (R01541, EC 2.7.1.45). Catalysed by 2-dehydro-3-deoxygluconokinase: JL100_012695.
- D-arabino-Hex-3-ulose 6-phosphate <=> D-Fructose 6-phosphate (R05339, EC 5.3.1.27). Catalysed by 6-phospho-3-hexuloisomerase: JL100_034505.
- Oxaloacetate => Phosphoenolpyruvate. ATP + Oxaloacetate <=> ADP + Phosphoenolpyruvate + CO2 (R00341, EC 4.1.1.49). Catalysed by phosphoenolpyruvate carboxykinase (ATP): JL100_026340.
- D-Ribose 5-phosphate <=> 5-Phospho-alpha-D-ribose 1-diphosphate. ATP + D-Ribose 5-phosphate <=> AMP + 5-Phospho-alpha-D-ribose 1-diphosphate (R01049, EC 2.7.6.1). Catalysed by ribose-phosphate pyrophosphokinase: JL100_004455.
- (Z)-But-2-ene-1,2,3-tricarboxylate <=> (2S,3R)-3-Hydroxybutane-1,2,3-tricarboxylate. (2S,3R)-3-Hydroxybutane-1,2,3-tricarboxylate <=> (Z)-But-2-ene-1,2,3-tricarboxylate + H2O (R04425, EC 4.2.1.99). Catalysed by aconitate hydratase 2 / 2-methylisocitrate dehydratase: acnB; aconitate hydratase A / 2-methylisocitrate dehydratase: acnA.
- Succinate semialdehyde <=> 4-Hydroxybutanoic acid. 4-Hydroxybutanoic acid + NAD+ <=> Succinate semialdehyde + NADH + H+ (R01644, EC 1.1.1.61). Catalysed by 4-hydroxybutyrate dehydrogenase: JL100_018310.
- Butanoyl-CoA => Crotonoyl-CoA. Butanoyl-CoA + FAD <=> FADH2 + Crotonoyl-CoA (R01175, EC 1.3.8.1). Catalysed by butyryl-CoA dehydrogenase: JL100_001220.
- (S)-3-Hydroxybutanoyl-CoA <=> Acetoacetyl-CoA. (S)-3-Hydroxybutanoyl-CoA + NADP+ <=> Acetoacetyl-CoA + NADPH + H+ (R01976, EC 1.1.1.157). Catalysed by 3-hydroxybutyryl-CoA dehydrogenase: JL100_016605, JL100_017760.
- 2-Oxoglutarate => Succinyl-CoA. 2-Oxoglutarate + CoA + NAD+ <=> Succinyl-CoA + CO2 + NADH + H+ (R08549, EC 1.2.1.105). Catalysed by 2-oxoglutarate dehydrogenase E1 component: JL100_025405; dihydrolipoyl dehydrogenase: lpdA; 2-oxoglutarate dehydrogenase E2 component (dihydrolipoamide succinyltransferase): odhB.
- alpha-D-Glucose 6-phosphate <=> beta-D-Fructose 6-phosphate (R02740, EC 5.3.1.9). Catalysed by glucose-6-phosphate isomerase: pgi.
- L-Serine => Ammonia + Pyruvate. L-Serine <=> Pyruvate + Ammonia (R00220, EC 4.3.1.17, 4.3.1.19). Catalysed by L-serine dehydratase: JL100_026650; threonine dehydratase: JL100_008515, JL100_011560, ilvA (JL100_022935).
- Formate => CO2. Formate + NAD+ <=> H+ + CO2 + NADH (R00519, EC 1.17.1.9). Catalysed by formate dehydrogenase major subunit: JL100_003340, JL100_017095, fdhF (JL100_018775), JL100_027235, fdhF (JL100_033110); formate dehydrogenase iron-sulfur subunit: fdh3B (JL100_003345), fdh3B (JL100_017090), JL100_018780, JL100_027230; formate dehydrogenase subunit delta: JL100_018765; formate dehydrogenase subunit gamma: JL100_003350, JL100_017085, JL100_018785; formate dehydrogenase beta subunit: JL100_033105.
- Formaldehyde => Formate. S-Formylglutathione + H2O <=> Formate + Glutathione (R00527, EC 3.1.2.12). Catalysed by S-formylglutathione hydrolase: fghA (JL100_015990).
- Formaldehyde => Formate. Glutathione + Formaldehyde <=> S-(Hydroxymethyl)glutathione (R06982, EC 4.4.1.22). Catalysed by S-(hydroxymethyl)glutathione synthase: gfa (JL100_034250).
- Formaldehyde => Formate. S-(Hydroxymethyl)glutathione + NAD+ <=> S-Formylglutathione + NADH + H+ (R06983, EC 1.1.1.284). Catalysed by S-(hydroxymethyl)glutathione dehydrogenase / alcohol dehydrogenase: JL100_021400.
- Formamide => Formate + Ammonia. Formamide + H2O <=> Formate + Ammonia (R00524, EC 3.5.1.49). Catalysed by formamidase: JL100_017305.
- Links beta-D-Glucose and D-Glucono-1,5-lactone. beta-D-Glucose + NAD+ <=> D-Glucono-1,5-lactone + NADH + H+ (R01520, EC 1.1.1.47). Catalysed by glucose 1-dehydrogenase: JL100_000960, JL100_014265.
- D-Glucono-1,5-lactone => D-Gluconic acid. D-Glucono-1,5-lactone + H2O <=> D-Gluconic acid (R01519, EC 3.1.1.17). Catalysed by gluconolactonase: JL100_007100, JL100_013825.
- Links beta-D-Glucose and D-Glucono-1,5-lactone. beta-D-Glucose + NADP+ <=> D-Glucono-1,5-lactone + NADPH + H+ (R01521, EC 1.1.1.47). Catalysed by glucose 1-dehydrogenase: JL100_000960, JL100_014265.

## Modules complete in this genome
- Serine biosynthesis, glycerate-3P => serine (M00020)
- Cysteine biosynthesis, serine => cysteine (M00021)
- Citrate cycle, first carbon oxidation, oxaloacetate => 2-oxoglutarate (M00010)
- Citrate cycle, second carbon oxidation, 2-oxoglutarate => oxaloacetate (M00011)
- Glyoxylate cycle (M00012)
- Glycolysis, core module involving three-carbon compounds (M00002)
- PRPP biosynthesis, ribose-5P => PRPP (M00005)
- Glycolysis (Embden-Meyerhof pathway), glucose => pyruvate (M00001)
- Pentose phosphate pathway, non-oxidative phase, fructose-6P => ribose-5P (M00007)
- Entner-Doudoroff pathway, glucose-6P => glyceraldehyde-3P + pyruvate (M00008)
- Citrate cycle (TCA cycle, Krebs cycle) (M00009)
- Propanoyl-CoA metabolism, propanoyl-CoA => succinyl-CoA (M00741)
- Glycine cleavage system (M00621)
- CAM (Crassulacean acid metabolism), dark (M00168)
- Pyruvate oxidation, pyruvate => acetyl-CoA (M00307)
- Reductive pentose phosphate cycle (Calvin cycle) (M00165)
- CAM (Crassulacean acid metabolism), light (M00169)
